CoA catabolism in Homo sapiens
Subsystem of Naive_SpecificModel_matlab (HelikarLab/COMO), a genome-scale metabolic model of Homo sapiens. It holds 4 reactions and 7 genes.

1. Lysosomal Acid Phosphorylase (CoA) (LAPCOAe)
   CoA + H2O → Dephospho Coenzyme A + Orthophosphate  (extracellular)

2. Lysosomal acid phosphorylase (CoA) (LAPCOAl), EC 3.1.3.2
   CoA + H2O → Dephospho Coenzyme A + Orthophosphate  (lysosome)
   Genes: ACP2 or ACP3 or ACP6 or ACP5
   Note: IT. human enzymes overexpressed on E.coli, Pig Liver

3. Phosphatase (pan4p) (PAN4PP), EC 3.1.3.-
   H2O + Pantetheine 4-Phosphate → Orthophosphate + Pantetheine  (cytoplasm)
   Note: IT. human enzymes overexpressed on E.coli

4. Hydrolase Class   RXN R02973 (PNTEH), EC 3.5.1.92
   H2O + Pantetheine → Cysteamine + (R)-Pantothenate  (cytoplasm)
   Genes: (VNN1) and (VNN2) and (VNN3P)
   Note: EC 3.5.1- KEGG RXN R02973 RM

Genes: ACP2, ACP3, ACP6, ACP5, VNN1, VNN2, VNN3P